One subsystem of output_pathwaytools_ec042 (PaulineGHG/aucomana), a genome-scale metabolic model of an organism or community that the file does not name: 4 reactions and 7 genes.

1. putative acyl-CoA synthetase
   stearate + CoA + ATP -> stearoyl-CoA + AMP + diphosphate  (cytosol)
   Genes: (EC042_1970) or (EC042_2790)

2. 3-oxo-stearoyl-[acyl-carrier protein] synthase
   a palmitoyl-[acp] + a malonyl-[acp] + H+ -> a 3-oxooctadecanoyl-[acp] + CO2 + a soluble [acyl-carrier protein]  (cytosol)
   Genes: (EC042_2564) or (EC042_1161) or (EC042_1165)

3. 3-oxo-stearoyl-[acyl-carrier protein] reductase
   a 3-oxooctadecanoyl-[acp] + NADPH + H+ -> a (3R)-3-hydroxyoctadecanoyl-[acp] + NADP+  (cytosol)
   Genes: EC042_1163

4. trans-octadec-2-enoyl-[acyl-carrier-protein] reductase
   a (2E)-octadec-2-enoyl-[acp] + NADH + H+ -> a stearoyl-[acp] + NAD+  (cytosol)
   Genes: EC042_1414

Subsystem: stearate biosynthesis II (bacteria and plants)